Phycisphaera-mikurensis (paromita98/RECONSTRUCTION-OF-GENOME-SCALE-METABOLIC-MODEL): glucosinolate biosynthesis from dihomomethionine
Organism: Phycisphaera mikurensis
7 reactions and 1 gene.

1. L-Cysteine hydrogen-sulfide-lyase (deaminating; pyruvate-forming) (rxn00566_c0), EC 4.4.1.1, 4.2.1.15
   H2O + L-Cysteine => Pyruvate + H+ + NH3 + H2S  (cytosol)
   Genes: NC_017080_1_2502710_2501427

2. L-Cystine L-Cysteine-lyase (deaminating) (rxn01735_c0), EC 4.4.1.1, 4.2.1.15
   H2O + L-Cystine <=> Pyruvate + NH3 + Thiocysteine  (cytosol)
   Genes: NC_017080_1_2502710_2501427

3. Cystathionine L-homocysteine-lyase (deaminating) (rxn00950_c0), EC 4.4.1.13, 4.4.1.6, 4.4.1.8
   H2O + Cystathionine => Pyruvate + NH3 + Homocysteine  (cytosol)

4. Selenocystathionine L-homocysteine-lyase (deaminating) (rxn03379_c0), EC 4.4.1.13, 4.4.1.6, 4.4.1.8
   H2O + Selenocystathionine => Pyruvate + NH3 + Selenohomocysteine  (cytosol)

5. S-Alkyl-L-cysteine alkylthiol-lyase (deaminating) (rxn06282_c0), EC 4.4.1.13, 4.4.1.6, 4.4.1.8
   H+ + H2O + S-Alkyl-L-cysteine => Pyruvate + NH3 + Alkyl thiol  (cytosol)

6. RS-CH2-CH(NH3+)COO- thiol-lyase (deaminating) (rxn06404_c0), EC 4.4.1.13, 4.4.1.6, 4.4.1.8
   H+ + H2O + S-Aryl-L-cysteine => Pyruvate + NH3 + RSH  (cytosol)

7. L-cystathionine L-homocysteine-lyase (deaminating; pyruvate-forming) (rxn15166_c0), EC 4.4.1.13, 4.4.1.6, 4.4.1.8
   H2O + (2R)-2-azaniumyl-4-{[(2R)-2-azaniumyl-2-carboxylatoethyl]sulfanyl}butanoate => Pyruvate + NH3 + Homocysteine  (cytosol)